Cardiolipin Biosynthesis CL(18:0/20:2(11Z,14Z)/16:1(9Z)/18:0) (SMP0213012)

Organism: Homo sapiens
Category: Metabolic

Reactions among these elements:
1. Dihydroxyacetone phosphate + NADH => Glycerol 3-phosphate + NAD; enzyme: Glycerol-3-phosphate dehydrogenase [NAD(+)], cytoplasmic (GPD1)
2. LysoPA(18:0/0:0) + Eicosadienoyl-CoA => Coenzyme A + PA(18:0/20:2(11Z,14Z)); enzyme: 1-Acyl-sn-glycerol-3-phosphate acyltransferase epsilon

Proteins:
Glycerol-3-phosphate dehydrogenase [NAD(+)], cytoplasmic (GPD1, P21695); 1-Acyl-sn-glycerol-3-phosphate acyltransferase epsilon (AGPAT5, Q9NUQ2); Phosphatidate cytidylyltransferase 2 (CDS2, O95674); CDP-diacylglycerol--glycerol-3-phosphate 3-phosphatidyltransferase, mitochondrial (PGS1, Q32NB8); Phosphatidylglycerophosphatase and protein-tyrosine phosphatase 1 (PTPMT1, Q8WUK0); Cardiolipin synthase (CRLS1, Q9UJA2); Glycerol-3-phosphate acyltransferase

Genes in the diagram:
GPAM

Metabolites:
CDP-DG(16:1(9Z)/18:0); Coenzyme A; Cytidine monophosphate; Cytidine triphosphate; Dihydroxyacetone phosphate; Eicosadienoyl-CoA; Glycerol 3-phosphate; Heptadecanoyl-CoA; Hydrogen Ion; LysoPA(18:0/0:0); NAD; NADH; PA(18:0/20:2(11Z,14Z)); PG(16:0/16:0); Phosphate; Pyrophosphate; Water

Description:
Cardiolipin (CL) is an important component of the inner mitochondrial membrane where it constitutes about 20% of the total lipid composition. It is essential for the optimal function of numerous enzymes that are involved in mitochondrial energy metabolism (Wikipedia). Cardiolipin biosynthesis occurs mainly in the mitochondria, but there also exists an alternative synthesis route for CDP-diacylglycerol that takes place in the endoplasmic reticulum. This second route may supplement this pathway. All membrane-localized enzymes are coloured dark green in the image. First, dihydroxyacetone phosphate (or glycerone phosphate) from glycolysis is used by the cytosolic enzyme glycerol-3-phosphate dehydrogenase [NAD(+)] to synthesize sn-glycerol 3-phosphate. Second, the mitochondrial outer membrane enzyme glycerol-3-phosphate acyltransferase esterifies an acyl-group to the sn-1 position of sn-glycerol 3-phosphate to form 1-acyl-sn-glycerol 3-phosphate (lysophosphatidic acid or LPA). Third, the enzyme 1-acyl-sn-glycerol-3-phosphate acyltransferase converts LPA into phosphatidic acid (PA or 1,2-diacyl-sn-glycerol 3-phosphate) by esterifying an acyl-group to the sn-2 position of the glycerol backbone. PA is then transferred to the inner mitochondrial membrane to continue cardiolipin synthesis. Fourth, magnesium-dependent phosphatidate cytidylyltransferase catalyzes the conversion of PA into CDP-diacylglycerol. Fifth, CDP-diacylglycerol--glycerol-3-phosphate 3-phosphatidyltransferase synthesizes phosphatidylglycerophosphate (PGP). Sixth, phosphatidylglycerophosphatase and protein-tyrosine phosphatase dephosphorylates PGP to form phosphatidylglycerol (PG). Last, cardiolipin synthase catalyzes the synthesis of cardiolipin by transferring a phosphatidyl group from a second CDP-diacylglycerol to PG. It requires a divalent metal cation cofactor.

References:
PMID 16678169, PMID 21173190, PMID 22409430, PMID 18238778, PMID 16460752, PMID 24549054, PMID 7772607, PMID 14702039, PMID 17974005